Reactions with no subsystem in an organism or community that the file does not name (part 5 of 7)
Subsystem of iSS884 (opencobra/m_model_collection), a genome-scale metabolic model of an organism or community that the file does not name. It holds 1087 reactions and 809 genes.

- Sphinganine_C18H39NO2 + ATP_C10H16N5O13P3 -> ADP_C10H15N5O10P2 + Sphinganine 1-phosphate_C18H40NO5P in the cytosol. ATP:sphinganine 1-phosphotransferase, encoded by PICST_54239.
- H2O_H2O + Sphinganine 1-phosphate_C18H40NO5P -> Sphinganine_C18H39NO2 + Orthophosphate_H3PO4 in the cytosol. 3-sn-phosphatidate phosphohydrolase, encoded by PICST_28253.
- Sphinganine_C18H39NO2 + Acyl-CoA_C22H35N7O17P3SR -> CoA_C21H36N7O16P3S + Dihydroceramide_C19H38NO3R in the cytosol. acyl-CoA:sphingosine N-acyltransferase, encoded by PICST_32904 or PICST_45900.
- Sphinganine_C18H39NO2 + Fatty acid_CHO2R -> H2O_H2O + Dihydroceramide_C19H38NO3R in the cytosol. N-acylsphingosine amidohydrolase, encoded by PICST_63351.
- D-myo-Inositol 1,4,5-trisphosphate_C6H15O15P3 + H2O_H2O -> 1-Phosphatidyl-D-myo-inositol 4,5-bisphosphate_C11H19O19P3R2 + Orthophosphate_H3PO4 in the cytosol. D-myo-Inositol 1,4,5-trisphosphate, encoded by PICST_87949.
- 1,2-Diacyl-sn-glycerol 3-phosphate_C5H7O8PR2 + H2O_H2O -> 1,2-Diacyl-sn-glycerol_C5H6O5R2 + Orthophosphate_H3PO4 in the cytosol. 1,2-Diacyl-sn-glycerol 3-phosphate phosphohydrolase, no gene assigned.
- 4-Nitrophenyl phosphate_C6H6NO6P + H2O_H2O -> 4-Nitrophenol_C6H5NO3 + Orthophosphate_H3PO4 in the cytosol. 4-Nitrophenyl phosphate phosphohydrolase, encoded by PICST_55335 or PICST_59523.
- H2O_H2O + dAMP_C10H14N5O6P -> Deoxyadenosine_C10H13N5O3 + Orthophosphate_H3PO4 in the cytosol. 2'-Deoxyadenosine 5'-monophosphate phosphohydrolase, encoded by PICST_32593 or PICST_47650.
- Deoxyadenosine_C10H13N5O3 -> NH3_NH3 + Deoxyinosine_C10H12N4O4 in the cytosol. Deoxyadenosine aminohydrolase, encoded by PICST_59156.
- D-myo-Inositol 1,4,5-trisphosphate_C6H15O15P3 + H2O_H2O -> 1D-myo-Inositol 1,4-bisphosphate_C6H14O12P2 + Orthophosphate_H3PO4 in the cytosol. D-myo-Inositol-1,4,5-trisphosphate 5-phosphohydrolase, encoded by PICST_58872 and PICST_82710.
- alpha-D-Glucose 6-phosphate_C6H13O9P + H2O_H2O -> Orthophosphate_H3PO4 + alpha-D-Glucose_C6H12O6 in the cytosol. D-Glucose-6-phosphate phosphohydrolase, no gene assigned.
- 1-(1-Alkenyl)-sn-glycero-3-phosphoethanolamine_C7H15NO6PR + H2O_H2O -> Ethanolamine phosphate_C2H8NO4P + 1-(1-Alkenyl)-sn-glycerol_C5H9O3R in the cytosol. Hydrolases, encoded by PICST_67678.
- 3',5'-Cyclic GMP_C10H12N5O7P + H2O_H2O -> GMP_C10H14N5O8P in the cytosol. Guanosine 3',5'-cyclic phosphate 5'-nucleotidohydrolase, encoded by PICST_78746.
- Phosphatidylcholine_C10H18NO8PR2 + H2O_H2O -> 1,2-Diacyl-sn-glycerol_C5H6O5R2 + Choline phosphate_C5H15NO4P in the cytosol. Phosphatidylcholine cholinephosphohydrolase, no gene assigned.
- H2O_H2O + Phosphatidylethanolamine_C7H12NO8PR2 -> Ethanolamine phosphate_C2H8NO4P + 1,2-Diacyl-sn-glycerol_C5H6O5R2 in the cytosol. Phosphatidylethanolamine ethanolaminephosphohydrolase, no gene assigned.
- Phosphatidylcholine_C10H18NO8PR2 + H2O_H2O -> Choline_C5H14NO + 1,2-Diacyl-sn-glycerol 3-phosphate_C5H7O8PR2 in the cytosol. Phosphatidylcholine phosphatidohydrolase, encoded by PICST_81277.
- Choline_C5H14NO + O-1-Alk-1-enyl-2-acyl-sn-glycero-3-phosphoethanolamine_C8H14NO7PR2 <-> Ethanolamine_C2H7NO + Plasmenylcholine_C11H21NO7PR2 in the cytosol. Transferring nitrogenous groups, encoded by PICST_57121.
- H2O_H2O + Sphingomyelin_C24H49N2O6PR <-> Choline_C5H14NO + Ceramide 1-phosphate_C19H37NO6PR in the cytosol. Sphingomyelin ceramide-phosphohydrolase, no gene assigned.
- H2O_H2O + Phosphatidylethanolamine_C7H12NO8PR2 -> 1,2-Diacyl-sn-glycerol 3-phosphate_C5H7O8PR2 + Ethanolamine_C2H7NO in the cytosol. Phosphatidylethanolamine phosphatidohydrolase, encoded by PICST_81277.
- sn-glycero-3-Phosphocholine_C8H21NO6P + H2O_H2O -> Choline_C5H14NO + sn-Glycerol 3-phosphate_C3H9O6P in the cytosol. sn-Glycero-3-phosphocholine glycerophosphohydrolase, encoded by PICST_35844.
- sn-glycero-3-Phosphoethanolamine_C5H14NO6P + H2O_H2O -> Ethanolamine_C2H7NO + sn-Glycerol 3-phosphate_C3H9O6P in the cytosol. sn-Glycero-3-phosphoethanolamine glycerophosphohydrolase, encoded by PICST_35844.
- (Glc)3(GlcNAc)2(Man)9(PP-Dol)1 + H2O_H2O -> D-Glucose + (Glc)2(GlcNAc)2(Man)9(Asn)1 in the cytosol. OST, encoded by PICST_86222 or PICST_42114.
- (Glc)2(GlcNAc)2(Man)9(Asn)1 + H2O_H2O -> (Glc)1(GlcNAc)2(Man)9(Asn)1 + D-Glucose in the cytosol. GANAB, encoded by PICST_85073.
- (Glc)1(GlcNAc)2(Man)9(Asn)1 + H2O_H2O -> D-Glucose + (GlcNAc)2(Man)9(Asn)1 in the cytosol. GANAB, encoded by PICST_85073.
- (GlcNAc)2(Man)9(Asn)1 + 4 H2O_H2O -> (GlcNAc)2(Man)5(Asn)1 + 4 D-Mannose_C6H12O6 in the cytosol. mannosyl-oligosaccharide 1,2-alpha-mannosidase, encoded by PICST_84949 or PICST_35546.
- G00309 + H2O_H2O <-> D-Mannose_C6H12O6 + G00319 in the cytosol. alpha-mannosidase, encoded by PICST_83621.
- (GlcNAc)2(Man)5(Asn)1 + 2 H2O_H2O -> 2 D-Mannose_C6H12O6 + (GlcNAc)2(Man)3(Asn)1 in the cytosol. mannosyl-oligosaccharide 1,2-alpha-mannosidase, encoded by PICST_84949 or PICST_35546.
- (GlcNAc)2(Man)3(Asn)1 + H2O_H2O -> D-Mannose_C6H12O6 + (GlcNAc)2(Man)2(Asn)1 in the cytosol. lysosomal alpha-mannosidase, encoded by PICST_83621.
- H2O_H2O + (GlcNAc)2(Man)2(Asn)1 -> D-Mannose_C6H12O6 + (GlcNAc)2(Man)1(Asn)1 in the cytosol. lysosomal alpha-mannosidase, encoded by PICST_83621.
- (Glc)3(GlcNAc)2(Man)9(Asn)1 + H2O_H2O -> D-Glucose + (Glc)2(GlcNAc)2(Man)9(Asn)1 in the cytosol. GCS1, encoded by PICST_86222 or PICST_42114.
- H2O_H2O + G00011 -> D-Mannose_C6H12O6 + G10694 in the cytosol. alpha 1,2-mannosyloligosaccharide alpha-D-mannohydrolase, encoded by PICST_35546 and PICST_84949.
- G10694 + GDP-D-mannose_C16H25N5O16P2 -> GDP_C10H15N5O11P2 + G01813 in the cytosol. initiation-specific alpha-1,6-mannosyltransferase, encoded by PICST_76016.
- H2O_H2O -> N-Acetyl-D-glucosamine_C8H15NO6 in the cytosol. [1,4-(N-Acetyl-beta-D-glucosaminyl)]n glycanohydrolase, encoded by PICST_31390 or PICST_48142 or PICST_68871 or PICST_91537.
- H2O_H2O + Cellobiose_C12H22O11 -> 2 beta-D-Glucose_C6H12O6 in the cytosol. cellobiose glucohydrolase, encoded by PICST_1541 or PICST_34123 or PICST_37797 or PICST_41452 or PICST_51227 or PICST_61725 or PICST_65767 or PICST_89784.
- Glycogen_C24H42O21 + H2O_H2O -> alpha-D-Glucose_C6H12O6 in the cytosol. Dextrin 6-alpha-D-glucanohydrolase, encoded by PICST_33726 or PICST_74319.
- 1,3-beta-D-Glucan + H2O_H2O -> alpha-D-Glucose_C6H12O6 in the cytosol. 1,3-beta-Glucan glucohydrolase, encoded by PICST_28554 or PICST_57399 or PICST_61452 or PICST_74722 or PICST_78873.
- G00010 + H2O_H2O -> D-Glucose + G00011 in the cytosol. glucan 1,3-alpha-glucosidase, encoded by PICST_85073.
- H2O_H2O + NAD+_C21H28N7O14P2 <-> ADP-ribose_C15H23N5O14P2 + Nicotinamide_C6H6N2O in the cytosol. NAD+ glycohydrolase, no gene assigned.
- ADP-ribose_C15H23N5O14P2 + H2O_H2O -> AMP_C10H14N5O7P + D-Ribose 5-phosphate_C5H11O8P in the cytosol. ADP-ribose ribophosphohydrolase, encoded by PICST_53805.
- Cytidine_C9H13N3O5 + H2O_H2O -> Cytosine_C4H5N3O + D-Ribose_C5H10O5 in the cytosol. Cytidine ribohydrolase, no gene assigned.
- Cytosine_C4H5N3O + H2O_H2O -> Uracil_C4H4N2O2 + NH3_NH3 in the cytosol. Cytosine aminohydrolase, encoded by PICST_30000 and PICST_78481.
- Leukotriene A4_C20H30O3 + H2O_H2O -> Leukotriene B4_C20H32O4 in the cytosol. (7E,9E,11Z,14Z)-(5S,6S)-5,6-Epoxyicosa-7,9,11,14-tetraenoate hydrolase, encoded by PICST_76777 or PICST_82220.
- 2 H2O_H2O + Holo-[carboxylase]_C17H27N5O4SR2 -> 2 Peptide + N6-D-Biotinyl-L-lysine_C16H28N4O4S in the cytosol. Hydrolase, encoded by PICST_36729.
- Amino acid_C2H4NO2R + (5-L-Glutamyl)-peptide <-> 5-L-Glutamyl amino acid_C7H11N2O5R + Peptide in the cytosol. (5-L-glutamyl)-peptide:amino-acid 5-glutamyltransferase, encoded by PICST_58626 or PICST_78698.
- Protein N6,N6,N6-trimethyl-L-lysine_C10H20N3O2R2 + 2 H2O_H2O -> 2 Protein + N6,N6,N6-Trimethyl-L-lysine_C9H20N2O2 in the cytosol. Hydrolases, encoded by PICST_36729.
- Protein + L-Arginyl-tRNA(Arg) -> tRNA(Arg) + L-Arginyl-protein in the cytosol. L-Arginyl-tRNA:protein arginyltransferase, encoded by PICST_82344.
- tRNA(Arg) + L-Arginine_C6H14N4O2 + ATP_C10H16N5O13P3 -> AMP_C10H14N5O7P + L-Arginyl-tRNA(Arg) + Diphosphate_P2H4O7 in the cytosol. L-Arginine:tRNA(Arg) ligase (AMP-forming), encoded by PICST_38727.
- Cys-Gly_C5H10N2O3S + H2O_H2O -> L-Cysteine_C3H7NO2S + Glycine_C2H5NO2 in the cytosol. L-cysteinylglycine dipeptidase, encoded by PICST_31787 and PICST_65905 and PICST_77752.
- L-Asparagine_C4H8N2O3 + H2O_H2O -> L-Aspartate_C4H7NO4 + NH3_NH3 in the cytosol. L-asparaginase, encoded by PICST_39982.
- Oxygen_O2 + L-Aspartate_C4H7NO4 -> Iminoaspartate_C4H5NO4 + H2O2_H2O2 in the cytosol. L-aspartate:oxygen oxidoreductase, encoded by PICST_33517.
- L-Aspartate_C4H7NO4 + Carbamoyl phosphate_CH4NO5P -> Orthophosphate_H3PO4 + N-Carbamoyl-L-aspartate_C5H8N2O5 in the cytosol. carbamoyl-phosphate:L-aspartate carbamoyltransferase, encoded by PICST_90563.
- H2O_H2O + (S)-Dihydroorotate_C5H6N2O4 <-> N-Carbamoyl-L-aspartate_C5H8N2O5 in the cytosol. (S)-dihydroorotate amidohydrolase, encoded by PICST_32048.
- L-Aspartate_C4H7NO4 + ATP_C10H16N5O13P3 -> ADP_C10H15N5O10P2 + 4-Phospho-L-aspartate_C4H8NO7P in the cytosol. ATP:L-aspartate 4-phosphotransferase, encoded by PICST_69242.
- L-Aspartate_C4H7NO4 -> CO2_CO2 + beta-Alanine_C3H7NO2 in the cytosol. L-aspartate 1-carboxy-lyase (beta-alanine-forming), encoded by PICST_40180 and PICST_55334 and PICST_87778.
- L-Aspartate_C4H7NO4 + ATP_C10H16N5O13P3 + tRNA(Asp) -> L-Aspartyl-tRNA(Asp) + Diphosphate_P2H4O7 + AMP_C10H14N5O7P in the cytosol. L-Aspartate:tRNA(Asp) ligase (AMP-forming), encoded by PICST_61618 and PICST_77216.
- L-Aspartate_C4H7NO4 + IMP_C10H13N4O8P + GTP_C10H16N5O14P3 -> Orthophosphate_H3PO4 + N6-(1,2-Dicarboxyethyl)-AMP_C14H18N5O11P + GDP_C10H15N5O11P2 in the cytosol. IMP:L-aspartate ligase (GDP-forming), encoded by PICST_85387.
- L-Aspartate_C4H7NO4 + L-Citrulline_C6H13N3O3 + ATP_C10H16N5O13P3 -> AMP_C10H14N5O7P + N-(L-Arginino)succinate_C10H18N4O6 + Diphosphate_P2H4O7 in the cytosol. L-Citrulline:L-aspartate ligase (AMP-forming), encoded by PICST_34492.
- N-(L-Arginino)succinate_C10H18N4O6 -> L-Arginine_C6H14N4O2 + Fumarate_C4H4O4 in the cytosol. 2-(Nomega-L-arginino)succinate arginine-lyase (fumarate-forming), encoded by PICST_62615.
- L-Arginine_C6H14N4O2 + H2O_H2O -> L-Ornithine_C5H12N2O2 + Urea_CH4N2O in the cytosol. L-Arginine amidinohydrolase, encoded by PICST_78364.
- L-Ornithine_C5H12N2O2 + Carbamoyl phosphate_CH4NO5P -> L-Citrulline_C6H13N3O3 + Orthophosphate_H3PO4 in the cytosol. Carbamoyl-phosphate:L-ornithine carbamoyltransferase, encoded by PICST_35868.
- L-Ornithine_C5H12N2O2 -> CO2_CO2 + Putrescine_C4H12N2 in the cytosol. L-ornithine carboxy-lyase (putrescine-forming), encoded by PICST_90612.
- S-Adenosylmethioninamine_C14H23N6O3S + Putrescine_C4H12N2 -> Spermidine_C7H19N3 + 5'-Methylthioadenosine_C11H15N5O3S in the cytosol. S-adenosylmethioninamine:putrescine 3-aminopropyltransferase, encoded by PICST_40259 and PICST_84352.
- L-Aspartate_C4H7NO4 + L-Glutamine_C5H10N2O3 + ATP_C10H16N5O13P3 + H2O_H2O -> AMP_C10H14N5O7P + L-Asparagine_C4H8N2O3 + L-Glutamate_C5H9NO4 + Diphosphate_P2H4O7 in the cytosol. L-aspartate:L-glutamine amido-ligase (AMP-forming), encoded by PICST_83540.
- tRNA(Asn) + ATP_C10H16N5O13P3 + L-Asparagine_C4H8N2O3 -> AMP_C10H14N5O7P + L-Asparaginyl-tRNA(Asn) + Diphosphate_P2H4O7 in the cytosol. L-Asparagine:tRNA(Asn) ligase (AMP-forming), encoded by PICST_33068.
- H2O_H2O + Formylanthranilate_C8H7NO3 -> Anthranilate_C7H7NO2 + Formate_CH2O2 in the cytosol. N-Formylanthranilate amidohydrolase, no gene assigned.
- 5-Phospho-alpha-D-ribose 1-diphosphate_C5H13O14P3 + Anthranilate_C7H7NO2 -> N-(5-Phospho-D-ribosyl)anthranilate_C12H16NO9P + Diphosphate_P2H4O7 in the cytosol. N-(5-Phospho-D-ribosyl)anthranilate:pyrophosphate, encoded by PICST_34016.
- N-(5-Phospho-D-ribosyl)anthranilate_C12H16NO9P -> 1-(2-Carboxyphenylamino)-1-deoxy-D-ribulose 5-phosphate_C12H16NO9P in the cytosol. N-(5-Phospho-beta-D-ribosyl)anthranilate ketol-isomerase, no gene assigned.
- 1-(2-Carboxyphenylamino)-1-deoxy-D-ribulose 5-phosphate_C12H16NO9P -> CO2_CO2 + Indoleglycerol phosphate_C11H14NO6P + H2O_H2O in the cytosol. 1-(2-Carboxyphenylamino)-1-deoxy-D-ribulose-5-phosphate, encoded by PICST_91065.
- N-Acetylornithine_C7H14N2O3 + H2O_H2O -> L-Ornithine_C5H12N2O2 + Acetate_C2H4O2 in the cytosol. N2-Acetyl-L-ornithine amidohydrolase, encoded by PICST_28027.
- L-Glutamine_C5H10N2O3 + H2O_H2O -> NH3_NH3 + L-Glutamate_C5H9NO4 in the cytosol. glutaminase, no gene assigned.
- G00143 + H2O_H2O -> Acetate_C2H4O2 + G00144 in the cytosol. N-acetylglucosaminylphosphatidylinositol deacetylase, no gene assigned.
- (S)(+)-Allantoin_C4H6N4O3 + H2O_H2O <-> Allantoate_C4H8N4O4 in the cytosol. (S)(+)-Allantoin amidohydrolase, encoded by PICST_34891.
- Allantoate_C4H8N4O4 + H2O_H2O -> (-)-Ureidoglycolate_C3H6N2O4 + Urea_CH4N2O in the cytosol. Allantoate amidinohydrolase, encoded by PICST_55822.
- 4-Imidazolone-5-propanoate_C6H8N2O3 + H2O_H2O -> N-Formimino-L-glutamate_C6H10N2O4 in the cytosol. 4-imidazolone-5-propanoate amidohydrolase, no gene assigned.
- dCMP_C9H14N3O7P + H2O_H2O -> dUMP_C9H13N2O8P + NH3_NH3 in the cytosol. dCMP aminohydrolase, encoded by PICST_34441.
- H2O_H2O + GTP_C10H16N5O14P3 -> Formamidopyrimidine nucleoside triphosphate_C10H18N5O15P3 in the cytosol. GTP 8,9-hydrolase, encoded by PICST_34960.
- H2O_H2O + Formamidopyrimidine nucleoside triphosphate_C10H18N5O15P3 -> 2,5-Diaminopyrimidine nucleoside triphosphate_C9H18N5O14P3 + Formate_CH2O2 in the cytosol. formamidopyrimidine nucleoside triphosphate amidohydrolase, encoded by PICST_34960.
- 2,5-Diaminopyrimidine nucleoside triphosphate_C9H18N5O14P3 -> 2,5-Diamino-6-(5'-triphosphoryl-3',4'-trihydroxy-2'-oxopentyl)-amino-4-oxopyrimidine in the cytosol. 2,5-Diaminopyrimidine nucleoside triphosphate mutase, encoded by PICST_34960.
- 2,5-Diamino-6-(5'-triphosphoryl-3',4'-trihydroxy-2'-oxopentyl)-amino-4-oxopyrimidine -> 2-Amino-4-hydroxy-6-(erythro-1,2,3-trihydroxypropyl)dihydropteridine triphosphate_C9H16N5O13P3 + H2O_H2O in the cytosol. 2-Amino-4-hydroxy-6-(erythro-1,2,3-trihydroxypropyl) dihydropteridine triphosphate hydrolase, encoded by PICST_34960.
- 3 H2O_H2O + GTP_C10H16N5O14P3 -> 2,5-Diamino-6-(5'-phosphoribosylamino)-4-pyrimidineone_C9H16N5O8P + Formate_CH2O2 + Diphosphate_P2H4O7 in the cytosol. GTP 7,8-8,9-dihydrolase (diphosphate-forming), encoded by PICST_30471.
- 2,5-Diamino-6-(5'-phosphoribosylamino)-4-pyrimidineone_C9H16N5O8P + H2O_H2O -> 5-Amino-6-(5'-phosphoribosylamino)uracil_C9H15N4O9P + NH3_NH3 in the cytosol. 2,5-Diamino-6-hydroxy-4-(5-phosphoribosylamino)-pyrimidine, encoded by PICST_33477.
- Cytidine_C9H13N3O5 + H2O_H2O -> Uridine_C9H12N2O6 + NH3_NH3 in the cytosol. Cytidine aminohydrolase, encoded by PICST_39066.
- Uridine_C9H12N2O6 + GTP_C10H16N5O14P3 -> UMP_C9H13N2O9P + GDP_C10H15N5O11P2 in the cytosol. GTP:uridine 5'-phosphotransferase, encoded by PICST_81319.
- 3-Indoleacetonitrile_C10H8N2 + 2 H2O_H2O -> Indole-3-acetate_C10H9NO2 + NH3_NH3 in the cytosol. gamma-Amino-gamma-cyanobutanoate aminohydrolase, encoded by PICST_36697 and PICST_82428.
- ATP_C10H16N5O13P3 + H2O_H2O -> ADP_C10H15N5O10P2 + Orthophosphate_H3PO4 in the cytosol. ATPase, encoded by PICST_46961 or PICST_64379 or PICST_87366 or PICST_34770 or PICST_52887 or PICST_54032 or PICST_66830 or PICST_67138 or PICST_71824 or PICST_75017 or PICST_85761 or PICST_90881 or PICST_82327 or PICST_64379 or PICST_73371 or PICST_74899 or PICST_81376 or PICST_30390 or PICST_60178 or PICST_64379 or PICST_73371 or PICST_74899 or PICST_33561 or PICST_67560 or PICST_81178 or PICST_85147 or PICST_67190 or PICST_33561 or PICST_33561 or PICST_67560 or PICST_81178 or PICST_81178 or PICST_85147 or PICST_85147 or PICST_33561 or PICST_67560 or PICST_67560 or PICST_81178 or PICST_85147 or PICST_28495 or PICST_82776 or PICST_84044 or PICST_32083 or PICST_56164 or PICST_67138 or PICST_83848 or PICST_90881 or PICST_33561 or PICST_67560 or PICST_67560 or PICST_81178 or PICST_85147 or PICST_28757 or PICST_45857 or PICST_69996 or PICST_78689 or PICST_79362 or PICST_80235 or PICST_80761 or PICST_84662 or PICST_87680 or PICST_52887 or PICST_54032 or PICST_66830 or PICST_71824 or PICST_75017 or PICST_85761 or PICST_68683 or PICST_89162 or PICST_61200 or PICST_33265 or PICST_41008 or (PICST_82367 and PICST_52887 and PICST_54032 and PICST_66830 and PICST_67138 and PICST_71824 and PICST_75017 and PICST_85761 and PICST_90881 and PICST_52887 and PICST_54032 and PICST_66830 and PICST_67138 and PICST_71824 and PICST_75017 and PICST_85761 and PICST_85543 and PICST_85807 and PICST_52887 and PICST_54032 and PICST_66830 and PICST_71824 and PICST_75017 and PICST_85761) or PICST_52887 or PICST_54032 or PICST_66830 or PICST_67138 or PICST_71824 or PICST_75017 or (PICST_85761 and PICST_31786 and PICST_32083 and PICST_67138 and PICST_83848 and PICST_90881 and PICST_82776 and PICST_84044).
- ATP_C10H16N5O13P3 + H2O_H2O -> ADP_C10H15N5O10P2 + Orthophosphate_H3PO4 in the cytosol. ATPase, encoded by PICST_30157 or PICST_33727 or PICST_62265 or PICST_65204 or PICST_83690 or PICST_85702 or PICST_90641 or PICST_71553 or PICST_71553 or PICST_51353 or PICST_54312 or PICST_31907 or PICST_81358 or PICST_87921 or PICST_15102 or PICST_30157 or PICST_53653 or PICST_56808 or PICST_83690 or PICST_85702 or PICST_90641 or PICST_61628 or PICST_15102 or PICST_30157 or PICST_33727 or PICST_53653 or PICST_56808 or PICST_57110 or PICST_62265 or PICST_65204 or PICST_83690 or PICST_85702 or PICST_88824 or PICST_90641 or PICST_51012 or PICST_15102 or PICST_30157 or PICST_53653 or PICST_56808 or PICST_83690 or PICST_85702 or PICST_90641 or PICST_31907 or PICST_81358 or PICST_87921 or PICST_30157 or PICST_33727 or PICST_62265 or PICST_65204 or PICST_83690 or PICST_85702 or PICST_59451 or PICST_30157 or PICST_62265 or PICST_65204 or PICST_83690 or PICST_85702 or PICST_90641 or PICST_60303 or PICST_86369 or PICST_48071 or PICST_28757 or PICST_45857 or PICST_69996 or PICST_78689 or PICST_79362 or PICST_80235 or PICST_80761 or PICST_84662 or PICST_85151 or PICST_87680.
- Polyphosphate + 409.2 H2O_H2O -> 409.2 Orthophosphate_H3PO4 in the cytosol. Polyphosphate polyphosphohydrolase, encoded by PICST_47340.
- H2O_H2O + GTP_C10H16N5O14P3 -> GMP_C10H14N5O8P + Diphosphate_P2H4O7 in the cytosol. GTP diphosphohydrolase (diphosphate-forming);, encoded by PICST_69362.
- UTP_C9H15N2O15P3 + H2O_H2O -> UMP_C9H13N2O9P + Diphosphate_P2H4O7 in the cytosol. Uridine triphosphate pyrophosphohydrolase, encoded by PICST_69362.
- H2O_H2O + GTP_C10H16N5O14P3 -> Orthophosphate_H3PO4 + GDP_C10H15N5O11P2 in the cytosol. GTP phosphohydrolase, encoded by PICST_29756 or PICST_73603 or PICST_63641.
- UDP-glucose_C15H24N2O17P2 + H2O_H2O -> D-Glucose 1-phosphate_C6H13O9P + UMP_C9H13N2O9P in the cytosol. UDP-glucose glucophosphohydrolase, no gene assigned.
- UDP-glucose_C15H24N2O17P2 + alpha-D-Galactose 1-phosphate <-> D-Glucose 1-phosphate_C6H13O9P + UDP-D-galactose in the cytosol. UDP-glucose:alpha-D-galactose-1-phosphate uridylyltransferase, encoded by PICST_57493.
- UDP-glucose_C15H24N2O17P2 <-> UDP-D-galactose in the cytosol. UDP-glucose 4-epimerase, encoded by PICST_76750.
- H2O_H2O + NAD+_C21H28N7O14P2 -> AMP_C10H14N5O7P + Nicotinamide D-ribonucleotide_C11H15N2O8P in the cytosol. NAD+ phosphohydrolase, encoded by PICST_70997.
- Nicotinamide D-ribonucleotide_C11H15N2O8P + ATP_C10H16N5O13P3 -> Diphosphate_P2H4O7 + NAD+_C21H28N7O14P2 in the cytosol. ATP:nicotinamide-nucleotide adenylyltransferase, encoded by PICST_86133.
- NAD+_C21H28N7O14P2 + 3-Phospho-D-glycerate_C3H7O7P -> H+_H + NADH_C21H29N7O14P2 + 3-Phosphonooxypyruvate_C3H5O7P in the cytosol. 3-Phospho-D-glycerate:NAD+ 2-oxidoreductase, encoded by PICST_43416 or PICST_87754.
- Dethiobiotin_C10H18N2O3 + Sulfur_S + 2 H+_H + 2 S-Adenosyl-L-methionine_C15H22N6O5S -> Biotin_C10H16N2O3S + 2 L-Methionine_C5H11NO2S + 2 5'-Deoxyadenosine_C10H13N5O3 in the cytosol. dethiobiotin:sulfur sulfurtransferase, encoded by PICST_30955.
- tRNA(Met) + ATP_C10H16N5O13P3 + L-Methionine_C5H11NO2S -> AMP_C10H14N5O7P + L-Methionyl-tRNA + Diphosphate_P2H4O7 in the cytosol. L-Methionine:tRNAMet ligase (AMP-forming), encoded by PICST_76328.
- Biotin_C10H16N2O3S + ATP_C10H16N5O13P3 -> Biotinyl-5'-AMP_C20H28N7O9PS + Diphosphate_P2H4O7 in the cytosol. biotin:CoA ligase (AMP-forming);, encoded by PICST_69676.
- Biotinyl-5'-AMP_C20H28N7O9PS + Apo-[carboxylase]_C7H13N3O2R2 -> AMP_C10H14N5O7P + Holo-[carboxylase]_C17H27N5O4SR2 in the cytosol. Biotinyl-5'-AMP:apo-[carboxylase] ligase (AMP-forming), encoded by PICST_69676.
- S-Adenosyl-L-methionine_C15H22N6O5S + H+_H -> CO2_CO2 + S-Adenosylmethioninamine_C14H23N6O3S in the cytosol. S-adenosyl-L-methionine carboxy-lyase, encoded by PICST_85160.
- S-Adenosylmethioninamine_C14H23N6O3S + Cadaverine_C5H14N2 -> 5'-Methylthioadenosine_C11H15N5O3S + Aminopropylcadaverine_C8H21N3 in the cytosol. S-adenosylmethioninamine:cadaverine 3-aminopropyltransferase, encoded by PICST_40259 and PICST_84352.
- NAD+_C21H28N7O14P2 + trans-4-Hydroxy-L-proline_C5H9NO3 -> H+_H + L-1-Pyrroline-3-hydroxy-5-carboxylate_C5H7NO3 + NADH_C21H29N7O14P2 in the cytosol. trans-4-Hydroxy-L-proline:NAD+ 5-oxidoreductase, encoded by PICST_35750.
- Nicotinamide D-ribonucleotide_C11H15N2O8P + ATP_C10H16N5O13P3 -> Diphosphate_P2H4O7 + NAD+_C21H28N7O14P2 in the cytosol. ATP:nicotinamide-nucleotide adenylyltransferase, encoded by PICST_86133.
- H2O_H2O + 3-Hydroxy-L-kynurenine_C10H12N2O4 -> 3-Hydroxyanthranilate_C7H7NO3 + L-Alanine_C3H7NO2 in the cytosol. 3-Hydroxy-L-kynurenine hydrolase, encoded by PICST_55542.
- Oxygen_O2 + 3-Hydroxyanthranilate_C7H7NO3 -> 2-Amino-3-carboxymuconate semialdehyde_C7H7NO5 in the cytosol. 3-Hydroxyanthranilate:oxygen 3,4-oxidoreductase (decyclizing), encoded by PICST_76205.
- 2-Amino-3-carboxymuconate semialdehyde_C7H7NO5 -> CO2_CO2 + 2-Aminomuconate semialdehyde_C6H7NO3 in the cytosol. 2-Amino-3-carboxymuconate semialdehyde carboxy-lyase, no gene assigned.
- L-Formylkynurenine_C11H12N2O4 + H2O_H2O -> Formylanthranilate_C8H7NO3 + L-Alanine_C3H7NO2 in the cytosol. Formylkynurenine hydrolase, encoded by PICST_55542.
- 2-Phospho-D-glycerate_C3H7O7P <-> Phosphoenolpyruvate_C3H5O6P + H2O_H2O in the cytosol. 2-phospho-D-glycerate hydro-lyase (phosphoenolpyruvate-forming), encoded by PICST_70720.
- Urocanate_C6H6N2O2 + H2O_H2O -> 4-Imidazolone-5-propanoate_C6H8N2O3 in the cytosol. 4,5-Dihydro-4-oxo-5-imidazolepropanoate hydro-lyase, no gene assigned.
- 4a-Hydroxytetrahydrobiopterin_C9H15N5O4 <-> Dihydrobiopterin_C9H13N5O3 + H2O_H2O in the cytosol. 4a-hydroxytetrahydrobiopterin hydro-lyase, no gene assigned.
- L-Glutamine_C5H10N2O3 + ATP_C10H16N5O13P3 + H2O_H2O + L-Aspartyl-tRNA(Asn) -> L-Asparaginyl-tRNA(Asn) + ADP_C10H15N5O10P2 + Orthophosphate_H3PO4 + L-Glutamate_C5H9NO4 in the cytosol. Asp-tRNA(Asn):L-glutamine amido-ligase (ADP-forming), encoded by PICST_52015 and PICST_87495.
- L-Glutamine_C5H10N2O3 + L-Glutamyl-tRNA(Gln) + ATP_C10H16N5O13P3 + H2O_H2O -> Glutaminyl-tRNA + ADP_C10H15N5O10P2 + Orthophosphate_H3PO4 + L-Glutamate_C5H9NO4 in the cytosol. Glu-tRNA(Gln):L-glutamine amido-ligase(ADP-forming), encoded by PICST_52015 and PICST_87495.
- 3-Sulfinylpyruvate_C3H4O5S + H2O_H2O -> Pyruvate_C3H4O3 + Sulfite_H2SO3 in the cytosol. non-enzymatic, no gene assigned.
- 4-Amino-2-methyl-5-phosphomethylpyrimidine_C6H10N3O4P + ATP_C10H16N5O13P3 -> 2-Methyl-4-amino-5-hydroxymethylpyrimidine diphosphate_C6H11N3O7P2 + ADP_C10H15N5O10P2 in the cytosol. ATP:4-amino-2-methyl-5-phosphomethylpyrimidine phosphotransferase, encoded by PICST_70077.
- Lipoate_C8H14O2S2 + ATP_C10H16N5O13P3 -> Lipoyl-AMP_C18H26N5O8PS2 + Diphosphate_P2H4O7 in the cytosol. ATP:lipoate adenylyltransferase, encoded by PICST_58727.
- Lipoyl-AMP_C18H26N5O8PS2 + Apoprotein_NH2R -> AMP_C10H14N5O7P + Protein N6-(lipoyl)lysine_C8H14NOS2R in the cytosol. lipoate protein ligase, encoded by PICST_58727.
- tRNA(Tyr) + L-Tyrosine_C9H11NO3 + ATP_C10H16N5O13P3 -> AMP_C10H14N5O7P + Diphosphate_P2H4O7 + L-Tyrosyl-tRNA(Tyr) in the cytosol. L-Tyrosine:tRNA(Tyr) ligase (AMP-forming), encoded by PICST_74631.
- tRNA(Ser) + ATP_C10H16N5O13P3 + L-Serine_C3H7NO3 -> AMP_C10H14N5O7P + Diphosphate_P2H4O7 + L-Seryl-tRNA(Ser) in the cytosol. L-Serine:tRNA(Ser) ligase (AMP-forming), encoded by PICST_77516.
- L-Glutamine_C5H10N2O3 + ATP_C10H16N5O13P3 + tRNA(Gln) -> Glutaminyl-tRNA + AMP_C10H14N5O7P + Diphosphate_P2H4O7 in the cytosol. L-Glutamine:tRNA(Gln) ligase (AMP-forming), encoded by PICST_72287 or PICST_89978.
- L-Tryptophan_C11H12N2O2 + tRNA(Trp) + ATP_C10H16N5O13P3 -> L-Tryptophanyl-tRNA(Trp) + AMP_C10H14N5O7P + Diphosphate_P2H4O7 in the cytosol. L-Tryptophan -tRNA(Trp) ligase (AMP-forming), encoded by PICST_53719.
- tRNA(Phe) + ATP_C10H16N5O13P3 + L-Phenylalanine_C9H11NO2 -> L-Phenylalanyl-tRNA(Phe) + Diphosphate_P2H4O7 + AMP_C10H14N5O7P in the cytosol. L-Phenylalanine:tRNA(Ala) ligase (AMP-forming), encoded by PICST_71487 and PICST_72398.
- ATP_C10H16N5O13P3 + tRNA(His) + L-Histidine_C6H9N3O2 -> AMP_C10H14N5O7P + L-Histidyl-tRNA(His) + Diphosphate_P2H4O7 in the cytosol. L-Histidine:tRNA(His) ligase (AMP-forming), encoded by PICST_70094.
- Hydrogen sulfide_H2S + L-Serine_C3H7NO3 -> L-Cysteine_C3H7NO2S + H2O_H2O in the cytosol. L-serine hydro-lyase (adding hydrogen sulfide, L-cysteine-forming), encoded by PICST_77227.
- L-Serine_C3H7NO3 -> Pyruvate_C3H4O3 + NH3_NH3 in the cytosol. L-serine ammonia-lyase, encoded by PICST_30154 and PICST_54974.
- Chorismate_C10H10O6 + L-Glutamine_C5H10N2O3 -> Pyruvate_C3H4O3 + Anthranilate_C7H7NO2 + L-Glutamate_C5H9NO4 in the cytosol. chorismate pyruvate-lyase (amino-accepting; anthranilate-forming), encoded by PICST_85710.
- Chorismate_C10H10O6 -> Pyruvate_C3H4O3 + 4-Hydroxybenzoate_C7H6O3 in the cytosol. chorismate pyruvate-lyase (4-hydroxybenzoate-forming), encoded by PICST_74393.
- Chorismate_C10H10O6 -> Prephenate_C10H10O6 in the cytosol. Chorismate pyruvatemutase, encoded by PICST_33690 or PICST_73224.
- Prephenate_C10H10O6 -> CO2_CO2 + H2O_H2O + Phenylpyruvate_C9H8O3 in the cytosol. prephenate hydro-lyase (decarboxylating; phenylpyruvate-forming), encoded by PICST_33690.
- Phenylpyruvate_C9H8O3 -> CO2_CO2 + Phenylacetaldehyde_C8H8O in the cytosol. 3-(indol-3-yl)pyruvate carboxy-lyase, no gene assigned.
- Fe2+_Fe + Sirohydrochlorin_C42H46N4O16 -> 2 H+_H + Siroheme_C42H44FeN4O16 in the cytosol. S-Adenosyl-L-methionine:uroporphyrin-III C-methyltransferase, encoded by PICST_63116.
- S-Adenosyl-L-methionine_C15H22N6O5S + Zymosterol_C27H44O -> S-Adenosyl-L-homocysteine_C14H20N6O5S + Fecosterol_C28H46O in the cytosol. S-Adenosyl-L-methionine:zymosterol C-methyltransferase, encoded by PICST_80971.
- 0.3415 (9Z)-Octadecenoyl-CoA_C39H68N7O17P3S + Fecosterol_C28H46O + 0.1265 (9Z,12Z,15Z)-Octadecatrienoyl-CoA_C39H64N7O17P3S + 0.293 (9Z,12Z)-Octadecadienoyl-CoA_C39H66N7O17P3S + 0.0305 Stearoyl-CoA_C39H70N7O17P3S + 0.167 Palmitoyl-CoA_C37H66N7O17P3S -> Fecosterol ester + CoA_C21H36N7O16P3S in the cytosol. Acyl-CoA:cholesterol O-acyltransferase, encoded by PICST_33115.
- Fecosterol_C28H46O -> Episterol_C28H46O in the cytosol. Isomerases, encoded by PICST_73274.
- 0.3415 (9Z)-Octadecenoyl-CoA_C39H68N7O17P3S + Episterol_C28H46O + 0.1265 (9Z,12Z,15Z)-Octadecatrienoyl-CoA_C39H64N7O17P3S + 0.293 (9Z,12Z)-Octadecadienoyl-CoA_C39H66N7O17P3S + 0.0305 Stearoyl-CoA_C39H70N7O17P3S + 0.167 Palmitoyl-CoA_C37H66N7O17P3S -> Episterol ester + CoA_C21H36N7O16P3S in the cytosol. Acyl-CoA:cholesterol O-acyltransferase, encoded by PICST_33115.
- Protein N6-methyl-L-lysine_C8H15N3O2R2 + S-Adenosyl-L-methionine_C15H22N6O5S -> S-Adenosyl-L-homocysteine_C14H20N6O5S + Protein N6,N6-dimethyl-L-lysine_C9H17N3O2R2 in the cytosol. S-Adenosyl-L-methionine:cytochrome-c-L-lysine N6-methyltransferase, encoded by PICST_31672 or PICST_32740 or PICST_41120.
- S-Adenosyl-L-methionine_C15H22N6O5S + Protein N6,N6-dimethyl-L-lysine_C9H17N3O2R2 -> S-Adenosyl-L-homocysteine_C14H20N6O5S + Protein N6,N6,N6-trimethyl-L-lysine_C10H20N3O2R2 in the cytosol. S-Adenosyl-L-methionine:cytochrome-c-L-lysine N6-methyltransferase, encoded by PICST_31672 or PICST_32740 or PICST_41120.
- S-Adenosyl-L-methionine_C15H22N6O5S + Protein lysine_C7H13N3O2R2 -> Protein N6-methyl-L-lysine_C8H15N3O2R2 + S-Adenosyl-L-homocysteine_C14H20N6O5S in the cytosol. histone-lysine N-methyltransferase, encoded by PICST_31672 or PICST_32740 or PICST_41120.
- S-Adenosyl-L-methionine_C15H22N6O5S + Phosphatidyl-N-methylethanolamine_C8H14NO8PR2 -> S-Adenosyl-L-homocysteine_C14H20N6O5S + Phosphatidyl-N-dimethylethanolamine_C9H16NO8PR2 in the cytosol. S-Adenosyl-L-methionine:phosphatidylethanolamine N-methyltransferase, encoded by PICST_57055.
- S-Adenosyl-L-methionine_C15H22N6O5S + Phosphatidyl-N-dimethylethanolamine_C9H16NO8PR2 -> S-Adenosyl-L-homocysteine_C14H20N6O5S + Phosphatidylcholine_C10H18NO8PR2 in the cytosol. S-Adenosyl-L-methionine:phosphatidyl-N-methylethanolamine N-methyltransferase, encoded by PICST_57055.
- 0.3415 (9Z)-Octadecenoyl-CoA_C39H68N7O17P3S + Zymosterol_C27H44O + 0.1265 (9Z,12Z,15Z)-Octadecatrienoyl-CoA_C39H64N7O17P3S + 0.293 (9Z,12Z)-Octadecadienoyl-CoA_C39H66N7O17P3S + 0.0305 Stearoyl-CoA_C39H70N7O17P3S + 0.167 Palmitoyl-CoA_C37H66N7O17P3S -> Zymosterol ester + CoA_C21H36N7O16P3S in the cytosol. Acyl-CoA:cholesterol O-acyltransferase, encoded by PICST_33115.
- 0.3415 (9Z)-Octadecenoyl-CoA_C39H68N7O17P3S + 0.1265 (9Z,12Z,15Z)-Octadecatrienoyl-CoA_C39H64N7O17P3S + 0.293 (9Z,12Z)-Octadecadienoyl-CoA_C39H66N7O17P3S + 0.0305 Stearoyl-CoA_C39H70N7O17P3S + 0.167 Palmitoyl-CoA_C37H66N7O17P3S + Lanosterol_C30H50O -> CoA_C21H36N7O16P3S + Lanosterol ester in the cytosol. Acyl-CoA:cholesterol O-acyltransferase, encoded by PICST_33115.
- Butyryl-[acp]_C4H7OSR + Malonyl-[acyl-carrier protein]_C3H3O3SR -> CO2_CO2 + Acyl-carrier protein_HSR + 3-Oxohexanoyl-[acp]_C6H9O2SR in the cytosol. butyryl-[acyl-carrier protein]:malonyl-[acyl-carrier-protein], encoded by PICST_80966 and PICST_85125.
- Hexanoyl-[acp]_C6H11OSR + Malonyl-[acyl-carrier protein]_C3H3O3SR -> CO2_CO2 + 3-Oxooctanoyl-[acp]_C8H13O2SR + Acyl-carrier protein_HSR in the cytosol. hexanoyl-[acyl-carrier protein]:malonyl-[acyl-carrier-protein], encoded by PICST_80966 and PICST_85125.
- Malonyl-[acyl-carrier protein]_C3H3O3SR + Octanoyl-[acp]_C8H15OSR -> CO2_CO2 + Acyl-carrier protein_HSR + 3-Oxodecanoyl-[acp]_C10H17O2SR in the cytosol. Octanoyl-[acyl-carrier protein]:malonyl-[acyl-carrier-protein], encoded by PICST_80966 and PICST_85125.
- Decanoyl-[acp]_C10H19OSR + Malonyl-[acyl-carrier protein]_C3H3O3SR -> CO2_CO2 + Acyl-carrier protein_HSR + 3-Oxododecanoyl-[acp]_C12H21O2SR in the cytosol. Decanoyl-[acyl-carrier protein]:malonyl-[acyl-carrier-protein], encoded by PICST_80966 and PICST_85125.
- Malonyl-[acyl-carrier protein]_C3H3O3SR + Dodecanoyl-[acyl-carrier protein]_C12H23OSR -> CO2_CO2 + Acyl-carrier protein_HSR + 3-Oxotetradecanoyl-[acp]_C14H25O2SR in the cytosol. dodecanoyl-[acyl-carrier-protein]:malonyl-[acyl-carrier-protein], encoded by PICST_80966 and PICST_85125.
- Tetradecanoyl-[acp]_C14H27OSR + Malonyl-[acyl-carrier protein]_C3H3O3SR -> CO2_CO2 + Acyl-carrier protein_HSR + 3-Oxohexadecanoyl-[acp]_C16H29O2SR in the cytosol. Tetradecanoyl-[acyl-carrier protein]:malonyl-[acyl-carrier-protein], encoded by PICST_80966 and PICST_85125.
- Malonyl-[acyl-carrier protein]_C3H3O3SR + Hexadecanoyl-[acp]_C16H31OSR -> CO2_CO2 + Acyl-carrier protein_HSR + 3-Oxostearoyl-[acp]_C18H33O2SR in the cytosol. acyl-[acyl-carrier-protein]:malonyl-[acyl-carrier-protein], encoded by PICST_80966 and PICST_85125.
- UDP-glucose_C15H24N2O17P2 -> UDP_C9H14N2O12P2 + Glycogen_C24H42O21 + H+_H in the cytosol. UDP-glucose:glycogen, encoded by PICST_81231.
- alpha-D-Glucose 6-phosphate_C6H13O9P + UDP-glucose_C15H24N2O17P2 -> UDP_C9H14N2O12P2 + alpha,alpha'-Trehalose 6-phosphate_C12H23O14P in the cytosol. UDPglucose:D-glucose-6-phosphate 1-alpha-D-glucosyltransferase, encoded by PICST_41330 or PICST_60441.
- UDP-glucose_C15H24N2O17P2 -> UDP_C9H14N2O12P2 + 1,3-beta-D-Glucan in the cytosol. UDPglucose:1,3-beta-D-glucan 3-beta-D-glucosyltransferase, encoded by PICST_38184 and PICST_67249 and PICST_86938.
- N-Acylsphingosine_C19H36NO3R + UDP-glucose_C15H24N2O17P2 -> UDP_C9H14N2O12P2 + Glucosylceramide_C25H46NO8R in the cytosol. UDP-glucose:N-acylsphingosine D-glucosyltransferase, encoded by PICST_34303.
- (Glc)2(GlcNAc)2(Man)9(PP-Dol)1 + Dolichyl beta-D-glucosyl phosphate -> (Glc)3(GlcNAc)2(Man)9(PP-Dol)1 + Dolichyl phosphate in the cytosol. ALG10, encoded by PICST_45091 or PICST_54201 or PICST_72561 or PICST_76016 or PICST_53938 or PICST_34399 or PICST_54322 or PICST_29656 or PICST_58858 or PICST_53825 or PICST_73033 or PICST_75433 or PICST_29880 or PICST_51290 or PICST_51290 or PICST_73033 or PICST_43096 or PICST_83561 or PICST_71165.
- Protein asparagine_C5H7N3O3R2 + (Glc)3(GlcNAc)2(Man)9(PP-Dol)1 -> (Glc)3(GlcNAc)2(Man)9(Asn)1 + Dolichyl diphosphate in the cytosol. STT, encoded by PICST_82607 or PICST_86222.
- (GlcNAc)2(Man)6(PP-Dol)1 + Dolichyl phosphate D-mannose -> (GlcNAc)2(Man)7(PP-Dol)1 + Dolichyl phosphate in the cytosol. ALG9, encoded by PICST_58095 or PICST_31100.
- (GlcNAc)2(Man)7(PP-Dol)1 + Dolichyl phosphate D-mannose -> Dolichyl phosphate + (GlcNAc)2(Man)8(PP-Dol)1 in the cytosol. ALG12, encoded by PICST_58095 or PICST_31100.